Lactobacillus parabuchneri strain FAM21835 (Tjmoutinho/Lactobacillus): Butanoate metabolism
Organism: Lentilactobacillus parabuchneri
3 reactions and 2 genes.
The model file names no subsystems; reactions are grouped by the subsystem or pathway that their identifiers have in BiGG, VMH, KEGG or MetaCyc, so a group may be only a fragment of its pathway.

- NAD + BDOH <-> NADH + H+ + ACTN in the cytosol. (R,R)-Butane-2,3-diol:NAD+ oxidoreductase (EC 1.1.1.4), encoded by 152331_._24_._peg_._450.
- ACTN <-> (S)-Acetoin in the cytosol. (R)-Acetoin racemase (EC 5.1.2.4), encoded by 152331_._24_._peg_._2163.
- NAD + ACTN <-> NADH + H+ + DTYL in the cytosol. Acetoin:NAD+ oxidoreductase (EC 1.1.1.-, 1.1.1.304, 1.1.1.5), encoded by 152331_._24_._peg_._450.

Genes: 152331_._24_._peg_._450, 152331_._24_._peg_._2163